Folate biosynthesis in Saccharomyces cerevisiae S288C
Subsystem of Model Exported from COBRA Toolbox (hongzhonglu/yeast_GEM_multi_omics_analysis), a genome-scale metabolic model of Saccharomyces cerevisiae S288C. It holds 9 reactions and 7 genes.

1. 4-amino-4-deoxychorismate synthase (r_0066)
   chorismate + L-glutamine => 4-amino-4-deoxychorismate + L-glutamate  (cytoplasm)
   Genes: ABZ1

2. 4-aminobenzoate synthase (r_0067)
   4-amino-4-deoxychorismate => 4-aminobenzoate + H+ + pyruvate  (cytoplasm)
   Genes: ABZ2

3. dihydrofolate synthase (r_0346)
   7,8-dihydropteroate + ATP + L-glutamate => ADP + dihydrofolic acid + H+ + phosphate  (cytoplasm)
   Genes: FOL3
   Note: MetaNetX ID curated (PR #220)

4. dihydrofolate reductase (r_0344)
   dihydrofolic acid + H+ + NADPH => NADP(+) + THF  (cytoplasm)
   Genes: DFR1

5. dihydroneopterin aldolase (r_0347)
   7,8-dihydroneopterin => 2-amino-6-(hydroxymethyl)-7,8-dihydropteridin-4-ol + glycolaldehyde  (cytoplasm)
   Genes: FOL1

6. dihydropteroate synthase (r_0350)
   2-amino-6-(hydroxymethyl)-7,8-dihydropteridin-4-ol + 4-aminobenzoate => 7,8-dihydropteroate + H2O  (cytoplasm)
   Genes: FOL1
   Note: MetaNetX ID curated (PR #220)

7. GTP cyclohydrolase I (r_0524)
   GTP + H2O => 7,8-dihydroneopterin 3'-triphosphate + formate + H+  (cytoplasm)
   Genes: FOL2

8. dihydroneopterin triphosphate pyrophosphatase (r_1744)
   7,8-dihydroneopterin 3'-triphosphate + H2O => 7,8-dihydroneopterin 3'-phosphate + diphosphate + H+  (cytoplasm)

9. dihydroneopterin monophosphate dephosphorylase (r_0348)
   7,8-dihydroneopterin 3'-phosphate + H2O => 7,8-dihydroneopterin + phosphate  (cytoplasm)
   Genes: GET3
   Note: MetaNetX ID curated (PR #220)

Genes: ABZ1, ABZ2, DFR1, FOL3, FOL1, GET3, FOL2